1431450.3 (emmamglass/PATHGENN): Riboflavin metabolism
Organism: Helicobacter pylori PMSS1
8 reactions and 6 genes.
The model file names no subsystems; reactions are grouped by the subsystem or pathway that their identifiers have in BiGG, VMH, KEGG or MetaCyc, so a group may be only a fragment of its pathway.
Identifiers like heb:U063_1108 are KEGG genes, often of other species, which seem to stand in for this genome's matching genes.

- D-Ribulose5-phosphate -> 3-4-dihydroxy-2-butanone4-phosphate + Formate + H+ in the cytosol. 3,4-Dihydroxy-2-butanone 4-phosphate synthase (EC 4.1.99.12), encoded by heb:U063_1108.
- 4--1-D-Ribitylamino-5-aminouracil + 3-4-dihydroxy-2-butanone4-phosphate -> 2 H2O + Phosphate + H+ + 6-7-Dimethyl-8--1-D-ribityllumazine in the cytosol. 5-amino-6-(D-ribitylamino)uracil butanedionetransferase (EC 2.5.1.78), encoded by hpa:HPAG1_0002.
- 2 6-7-Dimethyl-8--1-D-ribityllumazine + H+ -> 4--1-D-Ribitylamino-5-aminouracil + Riboflavin in the cytosol. 6,7-Dimethyl-8-(1-D-ribityl)lumazine:6,7-dimethyl-8-(1-D-ribityl) (EC 2.5.1.9), encoded by hph:HPLT_08130.
- Riboflavin + ATP <-> FMN + ADP in the cytosol. ATP:riboflavin 5'-phosphotransferase (EC 2.7.1.26), encoded by hpp:HPP12_0357.
- ATP + FMN -> FAD + PPi in the cytosol. ATP:FMN adenylyltransferase (EC 2.7.7.2), encoded by hpp:HPP12_0357.
- 3 H2O + GTP -> 2,5-Diamino-6-(5'-phosphoribosylamino)-4-pyrimidineone + PPi + Formate + 3 H+ in the cytosol. GTP 7,8-8,9-dihydrolase (diphosphate-forming) (EC 3.5.4.25), encoded by heb:U063_1108 or hcn:HPB14_02660.
- H2O + H+ + 2,5-Diamino-6-(5'-phosphoribosylamino)-4-pyrimidineone -> 5-Amino-6--5-phosphoribosylaminouracil + NH3 in the cytosol. 2,5-Diamino-6-hydroxy-4-(5-phosphoribosylamino)-pyrimidine 2-aminohydrolase (EC 3.5.4.26), encoded by hph:HPLT_07500.
- 5-Amino-6--5-phosphoribitylaminouracil + NADP <-> NADPH + H+ + 5-Amino-6--5-phosphoribosylaminouracil in the cytosol. 5-Amino-6-(5-Phosphoribitylamino)Uracil:Nadp+ 1'-Oxidoreductase (EC 1.1.1.193), encoded by hph:HPLT_07500.